L-tyrosine degradation IV (to 4-methylphenol) in an organism or community that the file does not name
Subsystem of C_scindens_ATCC35704 (cumbof/muODE), a genome-scale metabolic model of an organism or community that the file does not name. It holds 12 reactions and 4 genes.

reaction | equation | compartment | EC | gene rule | PMID
methionine aminotransferase | L-Tyrosine + 4-methylthio 2-oxobutyrate <=> L-Methionine + p-hydroxyphenylpyruvate | cytosol | 2.6.1.1, 2.6.1.57, 2.6.1.5, 2.6.1.27 | CP036170_1_2273 or CP036170_1_3108 or CP036170_1_359 or CP036170_1_887 | -
2-keto-4-methylthiobutyrate transamination | L-Glutamate + 4-methylthio 2-oxobutyrate <=> 2-Oxoglutarate + L-Methionine | cytosol | 2.6.1.1, 2.6.1.57, 2.6.1.27 | CP036170_1_2273 or CP036170_1_3108 or CP036170_1_359 or CP036170_1_887 | -
L-Aspartate:2-oxoglutarate aminotransferase | 2-Oxoglutarate + L-Aspartate <=> L-Glutamate + Oxaloacetate | cytosol | 2.6.1.1, 2.6.1.57, 2.6.1.27 | CP036170_1_2273 or CP036170_1_3108 or CP036170_1_359 or CP036170_1_887 | -
L-Tryptophan:2-oxoglutarate aminotransferase | 2-Oxoglutarate + L-Tryptophan <=> L-Glutamate + Indolepyruvate | cytosol | 2.6.1.1, 2.6.1.57, 2.6.1.27 | CP036170_1_2273 or CP036170_1_3108 or CP036170_1_359 or CP036170_1_887 | -
L-Phenylalanine:2-oxoglutarate aminotransferase | 2-Oxoglutarate + L-Phenylalanine <=> L-Glutamate + Phenylpyruvate | cytosol | 2.6.1.1, 2.6.1.57, 2.6.1.27 | CP036170_1_2273 or CP036170_1_3108 or CP036170_1_359 or CP036170_1_887 | -
L-Tyrosine:2-oxoglutarate aminotransferase | 2-Oxoglutarate + L-Tyrosine <=> L-Glutamate + p-hydroxyphenylpyruvate | cytosol | 2.6.1.1, 2.6.1.57, 2.6.1.27 | CP036170_1_2273 or CP036170_1_3108 or CP036170_1_359 or CP036170_1_887 | -
L-Cysteine:2-oxoglutarate aminotransferase | 2-Oxoglutarate + L-Cysteine <=> L-Glutamate + Mercaptopyruvate | cytosol | 2.6.1.1, 2.6.1.57, 2.6.1.27 | CP036170_1_2273 or CP036170_1_3108 or CP036170_1_359 or CP036170_1_887 | -
L-Cysteate:2-oxoglutarate aminotransferase | 2-Oxoglutarate + L-Cysteate <=> L-Glutamate + 3-Sulfopyruvate | cytosol | 2.6.1.1, 2.6.1.57, 2.6.1.27 | CP036170_1_2273 or CP036170_1_3108 or CP036170_1_359 or CP036170_1_887 | -
3-Sulfino-L-alanine:2-oxoglutarate aminotransferase | 2-Oxoglutarate + 3-Sulfinoalanine <=> L-Glutamate + 3-Sulfinopyruvate | cytosol | 2.6.1.1, 2.6.1.57, 2.6.1.27 | CP036170_1_2273 or CP036170_1_3108 or CP036170_1_359 or CP036170_1_887 | -
5-Hydroxy-L-tryptophan:2-oxoglutarate aminotransferase | 2-Oxoglutarate + 5-Hydroxy-L-tryptophan <=> L-Glutamate + 5-Hydroxyindolepyruvate | cytosol | 2.6.1.1, 2.6.1.57, 2.6.1.27 | CP036170_1_2273 or CP036170_1_3108 or CP036170_1_359 or CP036170_1_887 | -
L-erythro-4-Hydroxyglutamate:2-oxoglutarate aminotransferase | 2-Oxoglutarate + (2S,4R)-2-amino-4-hydroxypentanedioate <=> L-Glutamate + (2R)-2-hydroxy-4-oxopentanedioate | cytosol | 2.6.1.1, 2.6.1.57, 2.6.1.27 | CP036170_1_2273 or CP036170_1_3108 or CP036170_1_359 or CP036170_1_887 | -
L-arogenate:2-oxoglutarate aminotransferase | Oxaloacetate + Pretyrosine <=> L-Aspartate + Prephenate | cytosol | 2.6.1.1, 2.6.1.57, 2.6.1.27 | CP036170_1_2273 or CP036170_1_3108 or CP036170_1_359 or CP036170_1_887 | -

Genes: CP036170_1_2273, CP036170_1_3108, CP036170_1_359, CP036170_1_887